One subsystem of model_lplantarum_diamond (BioSystemsUM/merlinv4_paper), a genome-scale metabolic model of Lactiplantibacillus plantarum WCFS1: 4 reactions and 5 genes.

reaction | equation | compartment | EC | gene rule | PMID
ATP + Acetate <=> ADP + Acetyl phosphate | Acetate + ATP ⇌ ADP + Acetyl phosphate | inside | 2.7.2.1, 2.7.2.15 | lp_0310 or lp_2242 or lp_0210 | -
Acetyl-CoA + Orthophosphate <=> CoA + Acetyl phosphate | Orthophosphate + Acetyl-CoA ⇌ Acetyl phosphate + CoA | inside | 2.3.1.8 | lp_0807 | -
3-Sulfino-L-alanine <=> Hypotaurine + CO2 | 3-Sulfino-L-alanine ⇌ Hypotaurine + CO2 | inside | 4.1.1.15, 4.1.1.29 | lp_3420 | -
L-Cysteate <=> Taurine + CO2 | L-Cysteate ⇌ Taurine + CO2 | inside | 4.1.1.15, 4.1.1.29 | lp_3420 | -

Genes: lp_0310, lp_2242, lp_0210, lp_3420, lp_0807

Subsystem: Taurine and hypotaurine metabolism